Transport, Inner Membrane in Turneriella parva DSM 21527
Subsystem of KBase model GCF_000266885.1, a genome-scale metabolic model of Turneriella parva DSM 21527. It holds 7 reactions and 2 genes.
The model file names no subsystems; reactions are grouped by the subsystem or pathway that their identifiers have in BiGG, VMH, KEGG or MetaCyc, so a group may be only a fragment of its pathway.

reaction | equation | compartment | EC | gene rule | PMID
nonpolar-amino-acid-transporting ATPase | H2O [cytosol] + ATP [cytosol] + L-Leucine [extracellular space] => ADP [cytosol] + Phosphate [cytosol] + H+ [cytosol] + L-Leucine [cytosol] | several | 3.6.3.22 | TURPA_RS01635 | -
ATP phosphohydrolase (disaccharide-importing) | H2O [cytosol] + ATP [cytosol] + Amylotriose [extracellular space] => ADP [cytosol] + Phosphate [cytosol] + H+ [cytosol] + Amylotriose [cytosol] | several | 3.6.3.18 | TURPA_RS03460 | -
Maltose-ABC transport | H2O [cytosol] + ATP [cytosol] + Maltose [extracellular space] => ADP [cytosol] + Phosphate [cytosol] + H+ [cytosol] + Maltose [cytosol] | several | 3.6.3.18, 3.6.3.19, 3.A.1.1.- | TURPA_RS03460 | -
maltohexaose transport via ABC system | H2O [cytosol] + ATP [cytosol] + Maltohexaose [extracellular space] => ADP [cytosol] + Phosphate [cytosol] + H+ [cytosol] + Maltohexaose [cytosol] | several | - | TURPA_RS03460 | -
nonpolar-amino-acid-transporting ATPase | H2O [cytosol] + ATP [cytosol] + L-Isoleucine [extracellular space] => ADP [cytosol] + Phosphate [cytosol] + H+ [cytosol] + L-Isoleucine [cytosol] | several | 3.6.3.22 | TURPA_RS01635 | -
nonpolar-amino-acid-transporting ATPase | H2O [cytosol] + ATP [cytosol] + L-Valine [extracellular space] => ADP [cytosol] + Phosphate [cytosol] + H+ [cytosol] + L-Valine [cytosol] | several | 3.6.3.22 | TURPA_RS01635 | -
manganese transport in via proton symport | Mn2+ [extracellular space] + H+ [extracellular space] => Mn2+ [cytosol] + H+ [cytosol] | several | 2.A.55.-.- | - | -